E. coli iJR904 (bioasp/meneco-pp): Cofactor and Prosthetic Group Biosynthesis
Organism: an organism or community that the file does not name
156 reactions.
The model file names no subsystems; reactions are grouped by the subsystem or pathway that their identifiers have in BiGG, VMH, KEGG or MetaCyc, so a group may be only a fragment of its pathway.

1. Acyl-carrier protein synthase, EC 2.7.8.7
   Apoprotein + CoA -> H+ + ACP + Adenosine 3',5'-bisphosphate  (cytosol)

2. 4-amino-4-deoxychorismate synthase, EC 2.6.1.85
   Chorismate + gln-L -> glu-L + 4-amino-4-deoxychorismate  (cytosol)

3. 4-aminobenzoate synthase, EC 4.1.3.38
   4-amino-4-deoxychorismate -> Pyruvate + H+ + 4-Aminobenzoate  (cytosol)

4. Dihydropteroate synthase, EC 2.5.1.15
   4-Aminobenzoate + 6-hydroxymethyl-dihydropterin pyrophosphate -> Diphosphate + Dihydropteroate  (cytosol)

5. 1-deoxy-D-xylulose 5-phosphate synthase, EC 2.2.1.7
   Glyceraldehyde 3-phosphate + H+ + Pyruvate -> CO2 + 1-deoxy-D-xylulose 5-phosphate  (cytosol)

6. 1-deoxy-D-xylulose reductoisomerase, EC 1.1.1.267
   1-deoxy-D-xylulose 5-phosphate + H+ + NADPH -> NADP+ + 2-C-methyl-D-erythritol 4-phosphate  (cytosol)

7. Pyridoxine 5'-phosphate synthase
   1-deoxy-D-xylulose 5-phosphate + NAD+ + O-Phospho-4-hydroxy-L-threonine -> CO2 + H+ + 2 H2O + Phosphate + Pyridoxine 5'-phosphate + NADH  (cytosol)

8. Pyridoxine 5'-phosphate oxidase (anaerboic
   NAD+ + Pyridoxine 5'-phosphate -> H+ + Pyridoxal 5'-phosphate + NADH  (cytosol)

9. Thiazole phosphate synthesis
   ATP C10H12N5O13P3 + Dehydroglycine + 1-deoxy-D-xylulose 5-phosphate + H+ + IscS with bound sulfur + NADPH -> CO2 + NADP+ + 2 H2O + Diphosphate + AMP C10H12N5O7P + 4-Methyl-5-(2-phosphoethyl)-thiazole + IscS sulfur acceptor protein  (cytosol)

10. Thiamine-phosphate diphosphorylase, EC 2.5.1.3
   2-Methyl-4-amino-5-hydroxymethylpyrimidine diphosphate + 4-Methyl-5-(2-phosphoethyl)-thiazole + H+ -> Thiamin monophosphate + Diphosphate  (cytosol)

11. Gamma-glutamylcysteine synthetase, EC 6.3.2.2
   ATP C10H12N5O13P3 + cys-L + glu-L -> ADP C10H12N5O10P2 + H+ + Gamma-L-Glutamyl-L-cysteine + Phosphate  (cytosol)

12. Glutamyl-tRNA synthetase, EC 6.1.1, 6.1.1.17, 6.1.1.24
   ATP C10H12N5O13P3 + glu-L + TRNA (Glu) -> Diphosphate + AMP C10H12N5O7P + L-Glutamyl-tRNA(Glu)  (cytosol)

13. Glutamyl-tRNA reductase, EC 1.2.1.70
   L-Glutamyl-tRNA(Glu) + H+ + NADPH -> L-Glutamate 1-semialdehyde + NADP+ + TRNA (Glu)  (cytosol)

14. O-Phospho-4-hydroxy-L-threonine:2-oxoglutarate aminotransferase, EC 2.6.1.52
   glu-L + 2-Oxo-3-hydroxy-4-phosphobutanoate <-> 2-Oxoglutarate + O-Phospho-4-hydroxy-L-threonine  (cytosol)

15. 2-succinyl-5-enolpyruvyl-6-hydroxy-3-cyclohexene-1-carboxylate synthase, EC 2.2.1.9
   2-Oxoglutarate + H+ + Isochorismate -> CO2 + 2-succinyl-5-enolpyruvyl-6-hydroxy-3-cyclohexene-1-carboxylate  (cytosol)

16. 2-succinyl-6-hydroxy-2,4-cyclohexadiene 1-carboxylate synthase, EC 4.2.99.20
   2-succinyl-5-enolpyruvyl-6-hydroxy-3-cyclohexene-1-carboxylate -> Pyruvate + 2-Succinyl-6-hydroxy-2,4-cyclohexadiene-1-carboxylate  (cytosol)

17. O-succinylbenzoate-CoA synthase, EC 4.2.1.113
   2-Succinyl-6-hydroxy-2,4-cyclohexadiene-1-carboxylate -> O-Succinylbenzoate + H2O  (cytosol)

18. O-succinylbenzoate-CoA ligase, EC 6.2.1.26
   ATP C10H12N5O13P3 + CoA + O-Succinylbenzoate -> O-Succinylbenzoyl-CoA + Diphosphate + AMP C10H12N5O7P  (cytosol)

19. 1,4-dihydroxy-2-napthoyl-CoA synthase
   H+ + O-Succinylbenzoyl-CoA -> H2O + 1,4-dihydroxy-2-napthoyl-CoA  (cytosol)

20. 1,4-dihydroxy-2-napthoyl-CoA thioesterase
   1,4-dihydroxy-2-napthoyl-CoA + H2O -> H+ + 1,4-Dihydroxy-2-naphthoate + CoA  (cytosol)

21. 1,4-dihydroxy-2-naphthoate octaprenyltransferase, EC 2.5.1.74
   1,4-Dihydroxy-2-naphthoate + H+ + All-trans-Octaprenyl diphosphate -> CO2 + 2-Demethylmenaquinol 8 + Diphosphate  (cytosol)

22. 4-Hydroxy-L-threonine synthase, EC 4.2.3, 4.2.3.1
   H2O + O-Phospho-4-hydroxy-L-threonine -> 4-Hydroxy-L-threonine + Phosphate  (cytosol)

23. Adenosylmethionine-8-amino-7-oxononanoate transaminase, EC 2.6.1.62
   8-Amino-7-oxononanoate + S-Adenosyl-L-methionine <-> 7,8-Diaminononanoate + S-Adenosyl-4-methylthio-2-oxobutanoate  (cytosol)

24. Dethiobiotin synthase, EC 6.3.3.3
   ATP C10H12N5O13P3 + CO2 + 7,8-Diaminononanoate -> ADP C10H12N5O10P2 + 3 H+ + Phosphate + Dethiobiotin  (cytosol)

25. 4-amino-2-methyl-5-phosphomethylpyrimidine synthetase
   5-amino-1-(5-phospho-D-ribosyl)imidazole + H2O + NAD+ -> 3 H+ + 4-Amino-2-methyl-5-phosphomethylpyrimidine + 2 Formate + NADH  (cytosol)

26. Phosphomethylpyrimidine kinase, EC 2.7.4.7
   4-Amino-2-methyl-5-phosphomethylpyrimidine + ATP C10H12N5O13P3 -> ADP C10H12N5O10P2 + 2-Methyl-4-amino-5-hydroxymethylpyrimidine diphosphate  (cytosol)

27. 2-Methyl-4-amino-5-hydroxymethylpyrimidine diphosphatase
   2-Methyl-4-amino-5-hydroxymethylpyrimidine diphosphate + H2O -> H+ + 4-Amino-2-methyl-5-phosphomethylpyrimidine + Phosphate  (cytosol)

28. Aspartate 1-decarboxylase, EC 4.1.1.11, 4.1.1.15
   asp-L + H+ -> CO2 + ala-B  (cytosol)

29. Pantothenate synthase, EC 6.3.2.1
   ala-B + ATP C10H12N5O13P3 + (R)-Pantoate -> H+ + Diphosphate + AMP C10H12N5O7P + (R)-Pantothenate  (cytosol)

30. Pantothenate kinase, EC 2.7.1.33
   ATP C10H12N5O13P3 + (R)-Pantothenate -> ADP C10H12N5O10P2 + H+ + D-4'-Phosphopantothenate  (cytosol)

31. Phosphopantothenate-cysteine ligase, EC 6.3.2.5
   D-4'-Phosphopantothenate + CTP C9H12N3O14P3 + cys-L -> H+ + N-((R)-4-Phosphopantothenoyl)-L-cysteine + Diphosphate + CMP C9H12N3O8P  (cytosol)

32. Phosphopantothenoylcysteine decarboxylase, EC 4.1.1.36
   N-((R)-4-Phosphopantothenoyl)-L-cysteine + H+ -> CO2 + Pantetheine 4'-phosphate  (cytosol)

33. Pantetheine-phosphate adenylyltransferase, EC 2.7.7.3
   ATP C10H12N5O13P3 + H+ + Pantetheine 4'-phosphate -> Dephospho-CoA + Diphosphate  (cytosol)

34. Dephospho-CoA kinase, EC 2.7.1.24
   ATP C10H12N5O13P3 + Dephospho-CoA -> ADP C10H12N5O10P2 + H+ + CoA  (cytosol)

35. L-aspartate oxidase
   asp-L + Ubiquinone-8 -> H+ + Iminoaspartate + Ubiquinol-8  (cytosol)

36. L-aspartate oxidase
   asp-L + Menaquinone 8 -> H+ + Menaquinol 8 + Iminoaspartate  (cytosol)

37. L-aspartate oxidase, EC 1.5.99
   asp-L + Fumarate -> Succinate + H+ + Iminoaspartate  (cytosol)

38. Bis-molybdopterin guanine dinucleotide synthase (single GDP)
   Bis-molybdenum cofactor + GTP C10H12N5O14P3 + H+ -> Bis-molybdopterin mono-guanine dinucleotide + Diphosphate  (cytosol)

39. Biotin sulfoxide reductase
   D-biotin d-sulfoxide + H+ + NADH -> H2O + Biotin + NAD+  (cytosol)

40. Biotin sulfoxide reductase, EC 1.-.-.-
   D-biotin d-sulfoxide + H+ + NADPH -> NADP+ + H2O + Biotin  (cytosol)

41. Cobinamide adenyltransferase, EC 2.5.1.17
   ATP C10H12N5O13P3 + Cobinamide + H+ <-> Adenosyl cobinamide + Inorganic triphosphate  (cytosol)

42. Adenosyl cobinamide kinase, EC 2.7.1.156
   Adenosyl cobinamide + ATP C10H12N5O13P3 -> ADP C10H12N5O10P2 + H+ + Adenosyl cobinamide phosphate  (cytosol)

43. Adenosyl cobinamide phosphate guanyltransferase, EC 2.7.7.62
   Adenosyl cobinamide phosphate + GTP C10H12N5O14P3 + H+ -> Adenosine-GDP-cobinamide + Diphosphate  (cytosol)

44. Cob(I)alamin adenosyltransferase, EC 2.5.1.17
   ATP C10H12N5O13P3 + Cob(I)alamin + H+ <-> Adenosylcobalamin + Inorganic triphosphate  (cytosol)

45. 4-(cytidine 5'-diphospho)-2-C-methyl-D-erythritol kinase, EC 2.7.1.148
   4-(cytidine 5'-diphospho)-2-C-methyl-D-erythritol + ATP C10H12N5O13P3 -> ADP C10H12N5O10P2 + H+ + 2-phospho-4-(cytidine 5'-diphospho)-2-C-methyl-D-erythritol  (cytosol)

46. 2-C-methyl-D-erythritol 2,4-cyclodiphosphate synthase, EC 4.6.1.12
   2-phospho-4-(cytidine 5'-diphospho)-2-C-methyl-D-erythritol -> CMP C9H12N3O8P + 2-C-methyl-D-erythritol 2,4-cyclodiphosphate  (cytosol)

47. 2C-methyl-D-erythritol 2,4 cyclodiphosphate dehydratase
   2-C-methyl-D-erythritol 2,4-cyclodiphosphate + 2 Flavodoxin reduced + H+ -> 2 Flavodoxin semi oxidized + H2O + 1-hydroxy-2-methyl-2-(E)-butenyl 4-diphosphate  (cytosol)

48. 1-hydroxy-2-methyl-2-(E)-butenyl 4-diphosphate reductase (ipdp), EC 1.17.1.2
   H+ + 1-hydroxy-2-methyl-2-(E)-butenyl 4-diphosphate + NADH -> H2O + Isopentenyl diphosphate + NAD+  (cytosol)

49. Geranyltranstransferase, EC 2.5.1.10
   Geranyl diphosphate + Isopentenyl diphosphate -> Farnesyl diphosphate + Diphosphate  (cytosol)

50. Heme O synthase, EC 2.5.1.-
   Farnesyl diphosphate + H2O + Protoheme C34H30FeN4O4 -> Diphosphate + Heme O C49H56FeN4O5  (cytosol)

51. Undecaprenyl diphosphate synthase, EC 2.5.1, 2.5.1.31, 2.5.1.
   Farnesyl diphosphate + 8 Isopentenyl diphosphate -> Undecaprenyl diphosphate + 8 Diphosphate  (cytosol)

52. Isopentenyl-diphosphate D-isomerase, EC 5.3.3.2
   Isopentenyl diphosphate <-> Dimethylallyl diphosphate  (cytosol)

53. Chorismate pyruvate lyase, EC 4.1.3.40
   Chorismate -> Pyruvate + 4-Hydroxybenzoate  (cytosol)

54. Hydroxybenzoate octaprenyltransferase, EC 2.5.1.39
   4-Hydroxybenzoate + All-trans-Octaprenyl diphosphate -> 3-Octaprenyl-4-hydroxybenzoate + Diphosphate  (cytosol)

55. Octaprenyl-hydroxybenzoate decarboxylase, EC 4.1.1.98
   3-Octaprenyl-4-hydroxybenzoate + H+ -> CO2 + 2-Octaprenylphenol  (cytosol)

56. 2-Octaprenylphenol hydroxylase (anaerobic)
   2-Octaprenylphenol + 2 ATP C10H12N5O13P3 + 3 H2O + NAD+ -> 2 ADP C10H12N5O10P2 + 3 H+ + 2 Phosphate + 2-Octaprenyl-6-hydroxyphenol + NADH  (cytosol)

57. 2-octaprenyl-6-hydroxyphenol methylase, EC 2.1.1.222
   2-Octaprenyl-6-hydroxyphenol + S-Adenosyl-L-methionine -> H+ + 2-Octaprenyl-6-methoxyphenol + S-Adenosyl-L-homocysteine  (cytosol)

58. 2-octaprenyl-6-methoxyphenol hydroxylase
   2-Octaprenyl-6-methoxyphenol + 0.5 O2 -> 2-Octaprenyl-6-methoxy-1,4-benzoquinol  (cytosol)

59. 2-Octaprenyl-6-methoxy-benzoquinol methylase, EC 2.1.1.201
   2-Octaprenyl-6-methoxy-1,4-benzoquinol + S-Adenosyl-L-methionine -> H+ + 2-Octaprenyl-3-methyl-6-methoxy- 1,4-benzoquinol + S-Adenosyl-L-homocysteine  (cytosol)

60. 2-Octaprenyl-3-methyl-6-methoxy-1,4-benzoquinol hydroxylase
   2-Octaprenyl-3-methyl-6-methoxy- 1,4-benzoquinol + 0.5 O2 -> 2-Octaprenyl-3-methyl-5-hydroxy-6-methoxy-1,4-benzoquinol  (cytosol)

61. 3-Dimethylubiquinonol 3-methyltransferase, EC 2.1.1.64
   2-Octaprenyl-3-methyl-5-hydroxy-6-methoxy-1,4-benzoquinol + S-Adenosyl-L-methionine -> H+ + Ubiquinol-8 + S-Adenosyl-L-homocysteine  (cytosol)

62. Cyclic pyranopterin monophosphate synthase, EC 4.1.99.18
   GTP C10H12N5O14P3 + H2O -> Diphosphate + Cyclic pyranopterin monophosphate  (cytosol)

63. Molybdopterin synthase
   Cyclic pyranopterin monophosphate + Copper + 2 MoaD Protein with thiocarboxylate -> Molybdopterin + 5 H+ + 2 MoaD Protein with carboxylate  (cytosol)

64. Molybdopterin synthase sulfurylase
   ATP C10H12N5O13P3 + H+ + MoaD Protein with carboxylate -> MoaD Protein with bound AMP + Diphosphate  (cytosol)

65. MoaD sulfuration (nadh, assumed)
   IscS with bound sulfur + MoaD Protein with bound AMP + NADH -> NAD+ + AMP C10H12N5O7P + MoaD Protein with thiocarboxylate + IscS sulfur acceptor protein  (cytosol)

66. Molybdopterin adenylyltransferase, EC 2.7.7.75
   ATP C10H12N5O13P3 + H+ + Molybdopterin -> Diphosphate + Adenylated molybdopterin  (cytosol)

67. Tungsten bispterin cofactor synthase
   Adenylated molybdopterin + Tungsten binding cofactor -> Tungsten bispterin cofactor + Copper + AMP C10H12N5O7P  (cytosol)

68. Tungsten bispterin guanine dinucleotide synthase (single GDP)
   Tungsten bispterin cofactor + GTP C10H12N5O14P3 + H+ -> Diphosphate + Tungsten bispterin cofactor mono-guanine dinucleotide  (cytosol)

69. Tungsten bispterin guanine dinucleotide synthase
   Tungsten bispterin cofactor mono-guanine dinucleotide + GTP C10H12N5O14P3 + H+ -> Tungsten bispterin cofactor guanine dinucleotide + Diphosphate  (cytosol)

70. Molybdenum cofactor synthase
   2 H+ + Molybdate + Adenylated molybdopterin -> Copper + H2O + AMP C10H12N5O7P + Molybdenum cofactor  (cytosol)

71. Tungsten pterin cofactor synthase
   2 H+ + Adenylated molybdopterin + Tungstate -> Copper + Tungsten binding cofactor + H2O + AMP C10H12N5O7P  (cytosol)

72. 3,4-Dihydroxy-2-butanone-4-phosphate synthase, EC 4.1.99.12
   ru5p-D -> H+ + 3,4-dihydroxy-2-butanone 4-phosphate + Formate  (cytosol)

73. Riboflavin synthase, EC 2.5.1.78, 2.5.1.9
   4-(1-D-Ribitylamino)-5-aminouracil + 3,4-dihydroxy-2-butanone 4-phosphate -> 6,7-Dimethyl-8-(1-D-ribityl)lumazine + 2 H2O + Phosphate  (cytosol)

74. Riboflavin synthase, EC 2.5.1.9
   2 6,7-Dimethyl-8-(1-D-ribityl)lumazine -> 4-(1-D-Ribitylamino)-5-aminouracil + Riboflavin C17H20N4O6  (cytosol)

75. Flavin reductase, EC 1.5.1.30, 1.5.1.41
   H+ + NADPH + Riboflavin C17H20N4O6 -> NADP+ + Reduced riboflavin  (cytosol)

76. Flavin reductase (NAD), EC 1.5.1.36, 1.5.1.41
   H+ + NADH + Riboflavin C17H20N4O6 -> Reduced riboflavin + NAD+  (cytosol)

77. Riboflavin kinase, EC 2.7.1.26
   ATP C10H12N5O13P3 + Riboflavin C17H20N4O6 -> ADP C10H12N5O10P2 + H+ + FMN C17H19N4O9P  (cytosol)

78. FMN adenylyltransferase, EC 2.7.7.2
   ATP C10H12N5O13P3 + FMN C17H19N4O9P + H+ -> Diphosphate + FAD  (cytosol)

79. FMN reductase, EC 1.5.1.-, 1.5.1.36, 1.5.1.39
   FMN C17H19N4O9P + H+ + NADH -> Reduced FMN + NAD+  (cytosol)

80. FMN reductase, EC 1.5.1.-, 1.5.1.38, 1.5.1.39
   FMN C17H19N4O9P + H+ + NADPH -> NADP+ + Reduced FMN  (cytosol)

81. Dihydrofolate reductase, EC 1.5.1.3
   7,8-Dihydrofolate + H+ + NADPH <-> NADP+ + 5,6,7,8-Tetrahydrofolate  (cytosol)

82. Dihydroneopterin epimerase
   Dihydroneopterin <-> Dihydromonapterin  (cytosol)

83. Dihydromonapterin reductase
   Dihydromonapterin + H+ + NADPH -> NADP+ + Tetrahydromonapterin  (cytosol)

84. 2-dehydropantoate 2-reductase, EC 1.1.1.169
   2-Dehydropantoate + H+ + NADPH -> NADP+ + (R)-Pantoate  (cytosol)

85. 1-Deoxy-D-xylulose kinase, EC 2.7.1
   ATP C10H12N5O13P3 + 1-deoxy-D-xylulose -> ADP C10H12N5O10P2 + H+ + 1-deoxy-D-xylulose 5-phosphate  (cytosol)

86. Erythrose 4-phosphate dehydrogenase, EC 1.2.1.72
   D-Erythrose 4-phosphate + H2O + NAD+ <-> 2 H+ + 4-Phospho-D-erythronate + NADH  (cytosol)

87. Erythronate 4-phosphate (4per) dehydrogenase, EC 1.1.1.290
   4-Phospho-D-erythronate + NAD+ <-> 2-Oxo-3-hydroxy-4-phosphobutanoate + H+ + NADH  (cytosol)

88. FAD reductase, EC 1.5.1.36, 1.5.1.37, 1.5.1.45
   FAD + H+ + NADH -> FADH2 + NAD+  (cytosol)

89. GDP diphosphokinase, EC 2.7.6.5
   ATP C10H12N5O13P3 + GDP C10H12N5O11P2 -> Guanosine 3',5'-bis(diphosphate) + H+ + AMP C10H12N5O7P  (cytosol)

90. Guanosine-3',5'-bis(diphosphate) 3'-diphosphatase, EC 3.1.7.2
   H2O + Guanosine 3',5'-bis(diphosphate) -> Diphosphate + GDP C10H12N5O11P2  (cytosol)

91. Guanosine 3'-diphosphate 5'-triphosphate 3'-diphosphatase, EC 3.1.7.2
   Guanosine 3'-diphosphate 5'-triphosphate + H2O -> Diphosphate + GTP C10H12N5O14P3  (cytosol)

92. Glutathione oxidoreductase, EC 1.8.1.7
   Oxidized glutathione + H+ + NADPH <-> 2 Reduced glutathione + NADP+  (cytosol)

93. Formaldehyde glutathione ligase (spontaneous), EC 4.4.1.22
   Formaldehyde + Reduced glutathione <-> Hydroxymethylglutathione  (cytosol)

94. Glutathione hydralase (periplasmic), EC 3.4.19, 3.4.19.13
   Reduced glutathione + H2O -> glu-L + Cys Gly C5H10N2O3S  (periplasm)

95. GTP cyclohydrolase I, EC 3.5.4.16
   GTP C10H12N5O14P3 + H2O -> 2-Amino-4-hydroxy-6-(erythro-1,2,3-trihydroxypropyl)dihydropteridine triphosphate + H+ + Formate  (cytosol)

96. 6-carboxy-5,6,7,8-tetrahydropterin synthase, EC 4.1.2.50
   2-Amino-4-hydroxy-6-(erythro-1,2,3-trihydroxypropyl)dihydropteridine triphosphate + H2O -> H+ + 6-carboxy-5,6,7,8-tetrahydropterin + Acetaldehyde + Inorganic triphosphate  (cytosol)

97. 7-deaza-7-carboxyguanine synthase, EC 4.3.99.3
   6-carboxy-5,6,7,8-tetrahydropterin + H+ -> 7-deaza-7-carboxyguanine + Ammonium  (cytosol)

98. 7-cyano-7-carbaguanine synthase, EC 6.3.4.20
   ATP C10H12N5O13P3 + 7-deaza-7-carboxyguanine + Ammonium -> ADP C10H12N5O10P2 + H+ + 7-cyano-7-carbaguanine + H2O + Phosphate  (cytosol)

99. GTP cyclohydrolase II (25drapp), EC 3.5.4.25
   GTP C10H12N5O14P3 + 3 H2O -> 2,5-Diamino-6-(ribosylamino)-4-(3H)-pyrimidinone 5'-phosphate + 2 H+ + Diphosphate + Formate  (cytosol)

100. Diaminohydroxyphosphoribosylaminopryrimidine deaminase (25drapp), EC 3.5.4.26
   2,5-Diamino-6-(ribosylamino)-4-(3H)-pyrimidinone 5'-phosphate + H+ + H2O -> 5-Amino-6-(5'-phosphoribosylamino)uracil + Ammonium  (cytosol)

101. Guanosine-5'-triphosphate,3'-diphosphate diphosphatase, EC 3.6.1.11, 3.6.1.40
   Guanosine 3'-diphosphate 5'-triphosphate + H2O -> Guanosine 3',5'-bis(diphosphate) + H+ + Phosphate  (cytosol)

102. Hydroxyethylthiazole kinase, EC 2.7.1.50
   4-Methyl-5-(2-hydroxyethyl)-thiazole + ATP C10H12N5O13P3 -> ADP C10H12N5O10P2 + H+ + 4-Methyl-5-(2-phosphoethyl)-thiazole  (cytosol)

103. Hydroxymethylpyrimidine kinase (ATP), EC 2.7.1.49
   4-Amino-5-hydroxymethyl-2-methylpyrimidine + ATP C10H12N5O13P3 -> ADP C10H12N5O10P2 + H+ + 4-Amino-2-methyl-5-phosphomethylpyrimidine  (cytosol)

104. 6-hydroxymethyl-dihydropterin pyrophosphokinase, EC 2.7.6.3
   6-hydroxymethyl dihydropterin + ATP C10H12N5O13P3 -> H+ + AMP C10H12N5O7P + 6-hydroxymethyl-dihydropterin pyrophosphate  (cytosol)

105. Isochorismatase, EC 3.3.2.1
   H2O + Isochorismate -> Pyruvate + 2,3-Dihydro-2,3-dihydroxybenzoate  (cytosol)

106. Lipoate-ATP adenylate transferase, EC 2.7.7.63, 6.3.1.20
   ATP C10H12N5O13P3 + Lipoate -> Diphosphate + Lipoyl-AMP  (cytosol)

107. Lipoyl(octanoyl) transferase
   H+ + Octanoyl-ACP (n-C8:0ACP) -> Octanoate (protein bound) + ACP  (cytosol)

108. Lipoate synthase
   [4Fe-4S] iron-sulfur cluster + 2 S-Adenosyl-L-methionine + H+ + NAD+ + Octanoate (protein bound) -> 2 dad-5 + 2 Fe2+ + Lipoate (protein bound) + [2Fe-2S] iron-sulfur cluster + NADH + 2 met-L  (cytosol)

109. 5'-deoxyadenosine nuclosidase
   dad-5 + H2O -> 5'-deoxyribose + Adenine  (cytosol)

110. Ferrochelatase, EC 4.99.1.1
   Fe2+ + Protoporphyrin -> 2 H+ + Protoheme C34H30FeN4O4  (cytosol)

111. Iron-sulfur cluster repair
   [3Fe-4S] damaged iron-sulfur cluster + Fe2+ -> [4Fe-4S] iron-sulfur cluster  (cytosol)

112. Iron-sulfur cluster damage (peroxide, spontaneous)
   2 [4Fe-4S] iron-sulfur cluster + 2 H+ + Hydrogen peroxide -> 2 Iron (Fe3+) + 2 [3Fe-4S] damaged iron-sulfur cluster + 2 H2O  (cytosol)

113. Iron-sulfur cluster damage (nitrous oxide, spontaneous)
   2 [4Fe-4S] iron-sulfur cluster + 2 H+ + 2 Nitric oxide -> 2 Iron (Fe3+) + 2 [3Fe-4S] damaged iron-sulfur cluster + H2O + Nitrous oxide  (cytosol)

114. ISC [2Fe-2S] Synthesis
   FADH2 + 2 Fe2+ + 2 IscS with bound sulfur + IscU scaffold protein -> 6 H+ + FAD + iscu-2fe2s + 2 IscS sulfur acceptor protein  (cytosol)

115. ISC [2Fe-2S] Synthesis II
   FADH2 + 2 Fe2+ + 2 IscS with bound sulfur + iscu-2fe2s -> 6 H+ + iscu-2fe2s2 + FAD + 2 IscS sulfur acceptor protein  (cytosol)

116. ISC [4Fe-4S] Reduction
   FADH2 + 2 H+ + iscu-2fe2s2 -> iscu-4fe4s + FAD  (cytosol)

117. ISC [2Fe-2S] Transfer
   4 H+ + iscu-2fe2s -> IscU scaffold protein + [2Fe-2S] iron-sulfur cluster  (cytosol)

118. ISC [2Fe-2S] regeneration
   [2Fe-1S] desulfurated iron-sulfur cluster + IscS with bound sulfur + IscU scaffold protein -> 4 H+ + iscu-2fe2s + IscS sulfur acceptor protein  (cytosol)

119. SUF [2Fe-2S] Synthesis
   ATP C10H12N5O13P3 + FADH2 + 2 Fe2+ + H2O + SufBCD scaffold complex + 2 SufSE with bound sulfur -> ADP C10H12N5O10P2 + 7 H+ + 2 SufSE sulfur acceptor complex + Phosphate + FAD + sufbcd-2fe2s  (cytosol)

120. SUF [2Fe-2S] Synthesis II
   ATP C10H12N5O13P3 + FADH2 + 2 Fe2+ + H2O + sufbcd-2fe2s + 2 SufSE with bound sulfur -> ADP C10H12N5O10P2 + 7 H+ + 2 SufSE sulfur acceptor complex + Phosphate + FAD + sufbcd-2fe2s2  (cytosol)

121. SUF [4Fe-4S] Reduction
   FADH2 + 2 H+ + sufbcd-2fe2s2 -> sufbcd-4fe4s + FAD  (cytosol)

122. SUF Cysteine desulfuration
   cys-L + SufSE sulfur acceptor complex -> ala-L + SufSE with bound sulfur  (cytosol)

123. SUF [2Fe-2S] regeneration
   [2Fe-1S] desulfurated iron-sulfur cluster + ATP C10H12N5O13P3 + H2O + SufBCD scaffold complex + SufSE with bound sulfur -> ADP C10H12N5O10P2 + 5 H+ + SufSE sulfur acceptor complex + Phosphate + sufbcd-2fe2s  (cytosol)

124. SUF [2Fe-2S] Transfer
   4 H+ + sufbcd-2fe2s -> SufBCD scaffold complex + [2Fe-2S] iron-sulfur cluster  (cytosol)

125. Sirohydrochlorin ferrochelatase, EC 4.99.1.4
   Fe2+ + Sirohydrochlorin -> 3 H+ + Siroheme C42H36FeN4O16  (cytosol)

126. NAD diphosphatase, EC 3.6.1.22, 3.6.1.9
   H2O + NAD+ -> NMN C11H14N2O8P + 2 H+ + AMP C10H12N5O7P  (cytosol)

127. NAD kinase, EC 2.7.1.23
   ATP C10H12N5O13P3 + NAD+ -> ADP C10H12N5O10P2 + NADP+ + H+  (cytosol)

128. NADP phosphatase, EC 3.1.3.-, 3.1.3.1, 3.1.3.2
   H2O + NADP+ -> Phosphate + NAD+  (cytosol)

129. NAD synthase (nh3), EC 6.3.1.5, 6.3.5.1
   ATP C10H12N5O13P3 + Deamino-NAD+ + Ammonium -> H+ + Diphosphate + NAD+ + AMP C10H12N5O7P  (cytosol)

130. Nicotinamidase, EC 3.5.1.19
   H2O + Nicotinamide -> Nicotinate + Ammonium  (cytosol)

131. Octanoate non-lipoylated apo domain ligase
   ATP C10H12N5O13P3 + H+ + Octanoate (n-C8:0) -> Octanoate (protein bound) + Diphosphate + AMP C10H12N5O7P  (cytosol)

132. 3-Oxo-glutaryl-[ACP] methyl ester dehydratase, EC 4.2.1.59
   3-Hydroxyglutaryl-[acyl-carrier protein] methyl ester -> H2O + Enoylglutaryl-[acyl-carrier protein] methyl ester  (cytosol)

133. 3-Oxo-pimeloyl-[ACP] methyl ester synthase
   Glutaryl-[acyl-carrier protein] methyl ester + H+ + Malonyl-[acyl-carrier protein] -> CO2 + ACP + 3-Oxo-pimeloyl-[acyl-carrier protein] methyl ester  (cytosol)

134. 3-Oxo-pimeloyl-[ACP] methyl ester reductase
   H+ + NADPH + 3-Oxo-pimeloyl-[acyl-carrier protein] methyl ester -> NADP+ + 3-Hydroxypimeloyl-[acyl-carrier protein] methyl ester  (cytosol)

135. 3-Oxo-pimeloyl-[ACP] methyl ester dehydratase, EC 4.2.1.59
   3-Hydroxypimeloyl-[acyl-carrier protein] methyl ester -> Enoylpimeloyl-[acyl-carrier protein] methyl ester + H2O  (cytosol)

136. Enoylpimeloyl-[ACP] methyl ester reductase, EC 1.3.1.10
   Enoylpimeloyl-[acyl-carrier protein] methyl ester + H+ + NADPH -> Pimeloyl-[acyl-carrier protein] methyl ester + NADP+  (cytosol)

137. Pimeloyl-[ACP] methyl ester esterase, EC 3.1.1.85
   H2O + Pimeloyl-[acyl-carrier protein] methyl ester -> Pimeloyl-[acyl-carrier protein] + Methanol  (cytosol)

138. Pyrimidine phosphatase, EC 3.1.3.-, 3.1.3.104
   5-Amino-6-(5'-phosphoribitylamino)uracil + H2O -> 4-(1-D-Ribitylamino)-5-aminouracil + Phosphate  (cytosol)

139. Porphobilinogen synthase, EC 4.2.1.24
   2 5-Amino-4-oxopentanoate -> H+ + 2 H2O + Porphobilinogen  (cytosol)

140. Hydroxymethylbilane synthase, EC 2.5.1.61, 4.3.1.8
   H2O + 4 Porphobilinogen -> Hydroxymethylbilane + 4 Ammonium  (cytosol)

141. Uroporphyrinogen-III synthase, EC 4.2.1.75
   Hydroxymethylbilane -> Uroporphyrinogen III + H2O  (cytosol)

142. Uroporphyrinogen decarboxylase (uroporphyrinogen III), EC 4.1.1.37
   4 H+ + Uroporphyrinogen III -> Coproporphyrinogen III + 4 CO2  (cytosol)

143. Coproporphyrinogen oxidase (O2 required), EC 1.3.3.3
   Coproporphyrinogen III + 2 H+ + O2 -> 2 CO2 + 2 H2O + Protoporphyrinogen IX  (cytosol)

144. Protoporphyrinogen oxidase (aerobic), EC 1.3.3.4
   1.5 O2 + Protoporphyrinogen IX -> 3 H2O + Protoporphyrin  (cytosol)

145. Protoporphyrinogen oxidase (anaerobic), EC 1.3.3.4
   3 Fumarate + Protoporphyrinogen IX -> 3 Succinate + Protoporphyrin  (cytosol)

146. Pyridoxal kinase, EC 2.7.1.35
   ATP C10H12N5O13P3 + Pyridoxal -> ADP C10H12N5O10P2 + H+ + Pyridoxal 5'-phosphate  (cytosol)

147. Alpha-ribazole 5-phosphate phosphatase, EC 3.1.3.73
   N1-(5-Phospho-alpha-D-ribosyl)-5,6-dimethylbenzimidazole + H2O -> N1-(alpha-D-ribosyl)-5,6-dimethylbenzimidazole + Phosphate  (cytosol)

148. (L-seryl)adenylate synthase
   ATP C10H12N5O13P3 + H+ + ser-L <-> L-seryl-AMP + Diphosphate  (cytosol)

149. S-Formylglutathione hydralase, EC 3.1.2.12
   S-Formylglutathione + H2O -> Reduced glutathione + H+ + Formate  (cytosol)

150. Sirohydrochlorin dehydrogenase (NAD), EC 1.3.1.76
   Dihydrosirohydrochlorin + NAD+ -> H+ + Sirohydrochlorin + NADH  (cytosol)

151. Thiamin pyrophosphatase, EC 3.6.1, 3.6.1.-, 3.6.1.15
   H2O + Thiamine diphosphate -> H+ + Thiamin monophosphate + Phosphate  (cytosol)

152. Thiamine kinase, EC 2.7.1.89
   ATP C10H12N5O13P3 + Thiamin -> ADP C10H12N5O10P2 + H+ + Thiamin monophosphate  (cytosol)

153. Tyrosine lyase, EC 4.1.99.19
   S-Adenosyl-L-methionine + NADPH + tyr-L -> NADP+ + H+ + P-Cresol + dad-5 + Dehydroglycine + met-L  (cytosol)

154. ThDP adenylyl transferase, EC 2.7.7
   ADP C10H12N5O10P2 + H+ + Thiamine diphosphate -> Adenosine thiamine triphosphate + Phosphate  (cytosol)

155. Hypothetical enyme, EC 3.1.3.74
   H2O + Pyridoxamine 5'-phosphate -> Pyridoxamine + Phosphate  (cytosol)

156. Pyridoxamine kinase, EC 2.7.1.35
   ATP C10H12N5O13P3 + Pyridoxamine -> Pyridoxamine 5'-phosphate + ADP C10H12N5O10P2 + H+  (cytosol)